One subsystem of EMBL GEMs Ureibacillus thermosphaericus str Thermo BF, a genome-scale metabolic model of Ureibacillus thermosphaericus str Thermo BF: 14 reactions and 7 genes.
The model file names no subsystems; reactions are grouped by the subsystem or pathway that their identifiers have in BiGG, VMH, KEGG or MetaCyc, so a group may be only a fragment of its pathway.

1. D-alanine-D-alanine dipeptidase, EC 3.4.13.22
   D-Alanyl-D-alanine + H2O → 2 D-Alanine  (cytosol)
   Genes: WP_026019151.1

2. D alanine D alanine dipeptidase, EC 3.4.13.22
   D-Alanyl-D-alanine + H2O → 2 D-Alanine  (periplasm)

3. L-alanyl-gamma-L-glutamate peptidase, EC 3.4.13.18
   L-alanine-L-glutamate + H2O → L-Alanine + L-Glutamate  (cytosol)
   Genes: WP_016837792.1

4. Murein D,D-endopeptidase (murein5px4p) (periplasm)
   H2O + Two disacharide linked murein units, pentapeptide crosslinked tetrapeptide (A2pm->D-ala) (middle of chain) → Two linked disacharide pentapeptide and tetrapeptide murein units (uncrosslinked, middle of chain)  (periplasm)
   Genes: WP_083839543.1

5. Murein D,D-endopeptidase (murein4px4px4p) (periplasm)
   H2O + Three disacharide linked murein units (tetrapeptide crosslinked tetrapeptide (A2pm->D-ala) & tetrapeptide corsslinked tetrapeptide (A2pm->D-ala)) (middle of chain) → Three disacharide linked murein units (tetrapeptide crosslinked tetrapeptide (A2pm->D-ala), one uncrosslinked tetrapaptide) (middle of chain)  (periplasm)
   Genes: WP_083839543.1

6. Murein lytic transglycosylase (murein4px4p4p) (periplasm)
   Three disacharide linked murein units (tetrapeptide crosslinked tetrapeptide (A2pm->D-ala), one uncrosslinked tetrapaptide) (middle of chain) → N-Acetyl-D-glucosamine(anhydrous)N-Acetylmuramyl-tetrapeptide + Two disacharide linked murein units, tetrapeptide corsslinked tetrapeptide (A2pm->D-ala) (middle of chain)  (periplasm)
   Genes: WP_016838234.1

7. N-Acetyl-D-glucosamine(anhydrous)N-Acetylmuramyl-tetrapeptide L,D-carboxypeptidase (periplasmic)
   N-Acetyl-D-glucosamine(anhydrous)N-Acetylmuramyl-tetrapeptide + H2O → D-Alanine + N-Acetyl-D-glucosamine(anhydrous)N-Acetylmuramyl-tripeptide  (periplasm)

8. N-Acetyl-D-glucosamine(anhydrous)N-Acetylmuramyl-tripeptide amidase (periplasm)
   N-Acetyl-D-glucosamine(anhydrous)N-Acetylmuramyl-tripeptide + H2O → L-alanine-D-glutamate-meso-2,6-diaminoheptanedioate + N-Acetyl-D-glucosamine(anhydrous)N-Acetylmuramic acid  (periplasm)

9. Murein D,D-endopeptidase (murein4px4p) (periplasm)
   H2O + Two disacharide linked murein units, tetrapeptide corsslinked tetrapeptide (A2pm->D-ala) (middle of chain) → Two linked disacharide tetrapeptide murein units (uncrosslinked, middle of chain)  (periplasm)
   Genes: WP_083839543.1

10. Murein lytic transglycosylase (murein4p4p) (periplasm)
   Two linked disacharide tetrapeptide murein units (uncrosslinked, middle of chain) → 2 N-Acetyl-D-glucosamine(anhydrous)N-Acetylmuramyl-tetrapeptide  (periplasm)
   Genes: WP_016838234.1

11. Murein L,D-endopeptidase (murein3px3p) (periplasm)
   H2O + Two disacharide linked murein units, tripeptide crosslinked tripeptide (A2pm->A2pm) (middle of chain) → Two linked disacharide tripeptide murein units (uncrosslinked, middle of chain)  (periplasm)
   Genes: WP_016836807.1 or WP_016837105.1 or WP_016838908.1

12. Murein lytic transglycosylase (murein3p3p) (periplasm)
   Two linked disacharide tripeptide murein units (uncrosslinked, middle of chain) → 2 N-Acetyl-D-glucosamine(anhydrous)N-Acetylmuramyl-tripeptide  (periplasm)
   Genes: WP_016838234.1

13. Murein L,D-endopeptidase (murein5px3p) (periplasm)
   H2O + Two disacharide linked murein units, pentapeptide corsslinked tripeptide (A2pm->A2pm) (middle of chain) → Two linked disacharide pentapeptide and tripeptide murein units (uncrosslinked, middle of chain)  (periplasm)
   Genes: WP_016836807.1 or WP_016837105.1 or WP_016838908.1

14. Murein lytic transglycosylase (murein4p3p) (periplasm)
   Two linked disacharide tetrapeptide and tripeptide murein units (uncrosslinked, middle of chain) → N-Acetyl-D-glucosamine(anhydrous)N-Acetylmuramyl-tripeptide + N-Acetyl-D-glucosamine(anhydrous)N-Acetylmuramyl-tetrapeptide  (periplasm)
   Genes: WP_016838234.1

Genes: WP_026019151.1, WP_016837792.1, WP_083839543.1, WP_016836807.1, WP_016837105.1, WP_016838908.1, WP_016838234.1

Subsystem: Murein Recycling